Alcanivorax-pacificus (paromita98/RECONSTRUCTION-OF-GENOME-SCALE-METABOLIC-MODEL): NAD phosphorylation and dephosphorylation
Organism: Isoalcanivorax pacificus
13 reactions and 3 genes.

reaction | equation | compartment | EC | gene rule | PMID
ATP:NAD+ 2'-phosphotransferase | ATP + NAD => H+ + ADP + NADP | cytosol | 2.7.1.23 | NZ_CP004387_1_2278804_2277947 | -
Glycerone phosphate phosphohydrolase (alkaline optimum) | H2O + Glycerone-phosphate => Phosphate + Glycerone | cytosol | 3.1.3.1 | - | -
thiamin monophosphate phosphohydrolase | H2O + Thiamine phosphate => Phosphate + Thiamin | cytosol | 3.1.3.1 | - | -
4-Nitrophenyl phosphate phosphohydrolase | H2O + 4-Nitrophenyl phosphate => Phosphate + PNP | cytosol | 3.1.3.1 | - | -
2-Amino-4-hydroxy-6-(erythro-1,2,3-trihydroxypropyl) dihydropteridine triphosphate phosphohydrolase (alkaline optimum) | 3 H2O + 7,8-Dihydroneopterin 3'-triphosphate => 3 Phosphate + 2 H+ + Dihydroneopterin | cytosol | 3.1.3.1 | - | -
NAD(P) transhydrogenase (periplasm) | NADH [cytosol] + NADP [cytosol] + 2 H+ [extracellular space] => 2 H+ [cytosol] + NAD [cytosol] + NADPH [cytosol] | several | 7.1.1.1, 1.6.1.5 | NZ_CP004387_1_2042121_2040784 and NZ_CP004387_1_2043608_2042487 | -
NAD kinase (GTP) | NAD + GTP => H+ + NADP + GDP | cytosol | 2.7.1.23 | NZ_CP004387_1_2278804_2277947 | -
NAD kinase (dATP) | NAD + dATP => H+ + NADP + dADP | cytosol | 2.7.1.23 | NZ_CP004387_1_2278804_2277947 | -
NAD kinase (dGTP) | NAD + dGTP => H+ + NADP + dGDP | cytosol | 2.7.1.23 | NZ_CP004387_1_2278804_2277947 | -
NAD kinase (dCTP) | NAD + dCTP => H+ + NADP + dCDP | cytosol | 2.7.1.23 | NZ_CP004387_1_2278804_2277947 | -
NAD kinase (dTTP) | NAD + TTP => H+ + NADP + dTDP | cytosol | 2.7.1.23 | NZ_CP004387_1_2278804_2277947 | -
alkaline phosphatase | H2O + ethylphosphate => Phosphate + Ethanol | cytosol | 3.1.3.1 | - | -
TRANS-RXN0-277.cp | NADH [cytosol] + NADP [cytosol] + H+ [extracellular space] => H+ [cytosol] + NAD [cytosol] + NADPH [cytosol] | several | 7.1.1.1, 1.6.1.5 | NZ_CP004387_1_2042121_2040784 and NZ_CP004387_1_2043608_2042487 | -

Genes: NZ_CP004387_1_2278804_2277947, NZ_CP004387_1_2042121_2040784, NZ_CP004387_1_2043608_2042487